One subsystem of Path2Models BMID000000141662, a genome-scale metabolic model of Lactococcus lactis subsp. lactis (strain KF147): 7 reactions and 8 genes.
The model assigns no subsystems; reactions are grouped by the KEGG pathway of their KEGG reaction, so a group may be only a fragment of its pathway. Arrows are two-way because the pipeline did not curate directions.

1. L-Glutamate:ammonia ligase (ADP-forming), EC 6.3.1.2
   H(+) + L-glutamine zwitterion + ADP + phosphate <-> NH4(+) + ATP + L-glutamate  (intracellular)
   Genes: LLKF_2470

2. L-Glutamate:NADP+ oxidoreductase (transaminating), EC 1.4.1.13
   H(+) + 2-oxoglutarate + L-glutamine zwitterion + NADPH <-> NADP(+) + 2 L-glutamate  (intracellular)
   Genes: LLKF_1351 or LLKF_1352 or LLKF_0407 or LLKF_2495

3. L-glutamate:NAD+ oxidoreductase (transaminating), EC 1.4.1.14
   H(+) + NADH(2-) + 2-oxoglutarate + L-glutamine zwitterion <-> NAD(+) + 2 L-glutamate  (intracellular)
   Genes: LLKF_1351 or LLKF_1352 or LLKF_0407 or LLKF_2495

4. L-glutamate:NAD+ oxidoreductase (deaminating), EC 1.4.1.2, 1.4.1.3, 1.4.1.4
   H2O + NAD(+) + L-glutamate <-> H(+) + NADH(2-) + NH4(+) + 2-oxoglutarate  (intracellular)
   Genes: LLKF_1351 or LLKF_1352

5. L-Glutamate:NADP+ oxidoreductase (deaminating), EC 1.4.1.13, 1.4.1.2, 1.4.1.3, 1.4.1.4
   H2O + NADP(+) + L-glutamate <-> H(+) + NH4(+) + 2-oxoglutarate + NADPH  (intracellular)
   Genes: LLKF_1351 or LLKF_1352

6. Carbon-dioxide:ammonia ligase (ADP-forming,carbamate-phosphorylating), EC 6.3.4.16
   3 H(+) + carbamoyl phosphate(2-) + 2 ADP + phosphate <-> CO(2) + NH4(+) + H2O + 2 ATP  (intracellular)
   Genes: LLKF_1859 or LLKF_2219 or LLKF_2220

7. ATP:carbamate phosphotransferase, EC 2.7.2.2, 6.3.4.16
   ATP + carbamate <-> carbamoyl phosphate(2-) + ADP  (intracellular)
   Genes: LLKF_1859 or LLKF_2219 or LLKF_2220

Subsystem: Nitrogen metabolism